One subsystem of 2807625.3 (emmamglass/PATHGENN), a genome-scale metabolic model of Staphylococcus sp. SM3655: 19 reactions and 24 genes.
The model file names no subsystems; reactions are grouped by the subsystem or pathway that their identifiers have in BiGG, VMH, KEGG or MetaCyc, so a group may be only a fragment of its pathway.
Gene identifiers with a prefix, such as sam:MW1490, appear to be sequence matches in KEGG and can belong to other species.

1. ATP:shikimate 3-phosphotransferase, EC 2.7.1.71
   Shikimate + ATP ⇌ ADP + H+ + 3-phosphoshikimate  (cytosol)
   Genes: sam:MW1490

2. 3-Phosphoshikimate 1-Carboxyvinyltransferase, EC 2.5.1.19
   Phosphoenolpyruvate + 3-phosphoshikimate → 5-O--1-Carboxyvinyl-3-phosphoshikimate + Phosphate  (cytosol)
   Genes: een:BBD30_05545 or saun:SAKOR_01406

3. Chorismate Synthase, EC 4.2.3.5
   5-O--1-Carboxyvinyl-3-phosphoshikimate → Chorismate + Phosphate  (cytosol)
   Genes: sau:SA1299

4. ANS, EC 4.1.3.27
   L-Glutamine + Chorismate → Anthranilate + Pyruvate + L-Glutamate + H+  (cytosol)
   Genes: sac:SACOL1403 or sau:SA1200

5. ANPRT, EC 2.4.2.18
   Anthranilate + PRPP → N-5-phosphoribosyl-anthranilate + PPi + H+  (cytosol)
   Genes: daa:AKL17_1428 or sau:SA1201

6. Pra Isomerase, EC 5.3.1.24
   N-5-phosphoribosyl-anthranilate ⇌ 1-(2-carboxyphenylamino)-1-deoxyribulose 5-phosphate  (cytosol)
   Genes: sah:SaurJH1_1461

7. 1-(2-Carboxyphenylamino)-1-deoxy-D-ribulose-5-phosphate, EC 4.1.1.48
   1-(2-carboxyphenylamino)-1-deoxyribulose 5-phosphate + H+ → Indoleglycerol phosphate + H2O + CO2  (cytosol)
   Genes: suf:SARLGA251_12790

8. (1S,2R)-1-C-(Indol-3-Yl)Glycerol 3-Phosphate D-Glyceraldehyde-3-Phosphate-Lyase, EC 4.1.2.8, 4.2.1.20
   Indoleglycerol phosphate ⇌ indol + Glyceraldehyde3-phosphate  (cytosol)
   Genes: sau:SA1205 or sau:SA1204

9. L-Serine hydro-lyase (adding indoleglycerol-phosphate), EC 4.2.1.122, 4.2.1.20
   L-Serine + indol → L-Tryptophan + H2O  (cytosol)
   Genes: sau:SA1205 or sau:SA1204

10. Chorismate Pyruvate-Lyase (Amino-Accepting; Anthranilate-Forming), EC 4.1.3.27
   NH3 + Chorismate → H2O + Pyruvate + H+ + Anthranilate  (cytosol)
   Genes: sac:SACOL1403 or sau:SA1200

11. Chorismate Mutase, EC 5.4.99.5
   Chorismate → Prephenate  (cytosol)
   Genes: sau:SA1558 or sau:SA1469

12. Prephenate Dehydratase, EC 4.2.1.51, 4.2.1.91
   Prephenate + H+ → H2O + CO2 + Phenylpyruvate  (cytosol)
   Genes: sau:SA1731 or vow:A9237_17550 or klw:DA718_06690

13. L-arogenate:2-oxoglutarate aminotransferase, EC 2.6.1.57, 2.6.1.78
   Oxaloacetate + Pretyrosine ⇌ L-Aspartate + Prephenate  (cytosol)
   Genes: mdv:C5Q96_00430

14. Prephenate Dehydrogenase, EC 1.3.1.12
   NAD + Prephenate → NADH + CO2 + p-hydroxyphenylpyruvate  (cytosol)
   Genes: sam:MW1252

15. L-Arogenate hydro-lyase (decarboxylating), EC 4.2.1.51, 4.2.1.91
   Pretyrosine + H+ → H2O + CO2 + L-Phenylalanine  (cytosol)
   Genes: sau:SA1731 or vow:A9237_17550 or klw:DA718_06690

16. Dahpsyn-Rxn.N, EC 2.5.1.54, 4.1.2.15
   H2O + Phosphoenolpyruvate + D-Erythrose4-phosphate → Phosphate + DAHP  (cytosol)
   Genes: sau:SA1558

17. 3-Dehydroquinate-Synthase-Rxn.D, EC 4.2.3.4
   DAHP → Phosphate + 5-Dehydroquinate  (cytosol)
   Genes: sau:SA1298

18. 3-DEHYDROQUINATE-DEHYDRATASE-RXN, EC 4.2.1.10
   5-Dehydroquinate ⇌ 3-Dehydroshikimate + H2O  (cytosol)
   Genes: sam:MW0782 or puv:PUV_21100

19. Shikimate 5-Dehydrogenase, EC 1.1.1.25, 1.1.1.282
   NADP + Shikimate ⇌ NADPH + H+ + 3-Dehydroshikimate  (cytosol)
   Genes: sam:MW1547 or msu:MS0133 or puv:PUV_21100

Genes: suf:SARLGA251_12790, sau:SA1205, sau:SA1204, een:BBD30_05545, saun:SAKOR_01406, sau:SA1299, sac:SACOL1403, sau:SA1200, sam:MW0782, puv:PUV_21100, sam:MW1490, sau:SA1731, vow:A9237_17550, klw:DA718_06690, sau:SA1298, sau:SA1558, sau:SA1469, daa:AKL17_1428, sau:SA1201, sam:MW1547, msu:MS0133, sah:SaurJH1_1461, mdv:C5Q96_00430, sam:MW1252

Subsystem: Phenylalanine, tyrosine and tryptophan biosynthesis